Escherichia coli str. K-12 substr. MG1655 (brsynth/rpExtractSink): seed:Purine conversions/IMP to AMP
Organism: Escherichia coli K-12
42 reactions and 21 genes.
The model file names no subsystems; reactions are grouped by the subsystem or pathway that their identifiers have in BiGG, VMH, KEGG or MetaCyc, so a group may be only a fragment of its pathway.

1. R28766662, EC 2.7.4.3
   AMP + ATP <-> 2 ADP  (cytoplasm)
   Genes: KAD_ECOLI
   Rhea 12973, 12974; KEGG R00127; MetaNetX MNXR95450

2. R36C11FB5, EC 2.4.2.22, 2.4.2.7, 2.4.2.8
   guanine + 5-phospho-alpha-D-ribose 1-diphosphate -> diphosphate + GMP  (cytoplasm)
   Genes: HPRT_ECOLI or XGPT_ECOLI
   Rhea 25424, 25425; KEGG R01229; MetaNetX MNXR100409

3. R319FC596, EC 1.7.1.7
   2 H(+) + GMP + NADPH -> IMP + NH4(+) + NADP(+)  (cytoplasm)
   Genes: GUAC_ECOLI
   Rhea 17185, 17186; KEGG R01134; MetaNetX MNXR100382

4. R8796A875, EC 3.1.3.5, 3.1.3.99
   IMP + H2O -> inosine + phosphate  (cytoplasm)
   Genes: SURE_ECOLI
   Rhea 27718, 27719; KEGG R01126; MetaNetX MNXR102030

5. R121989DB, EC 2.7.1.73
   ATP + inosine -> H(+) + IMP + ADP  (cytoplasm)
   Genes: INGK_ECOLI
   Rhea 21140, 21141; KEGG R01131; MetaNetX MNXR100845

6. R4EA4F2F7, EC 2.4.2.1, 2.4.2.15
   hypoxanthine + alpha-D-ribose 1-phosphate <-> inosine + phosphate  (cytoplasm)
   Genes: DEOD_ECOLI or XAPA_ECOLI
   Rhea 27646, 27647; KEGG R01863; MetaNetX MNXR103347

7. RF9CBCBAA, EC 3.2.2.1, 3.2.2.2, 3.2.2.8
   H2O + inosine -> hypoxanthine + D-ribose  (cytoplasm)
   Genes: RIHC_ECOLI
   Rhea 16657, 16658; KEGG R01770; MetaNetX MNXR100844

8. R5714A26, EC 2.4.2.8
   hypoxanthine + 5-phospho-alpha-D-ribose 1-diphosphate -> diphosphate + IMP  (cytoplasm)
   Genes: HPRT_ECOLI or XGPT_ECOLI
   Rhea 17973, 17974; KEGG R01132; MetaNetX MNXR100752

9. RAB7F323F, EC 2.4.2.1, 2.4.2.4
   2-deoxy-D-ribose 1-phosphate + hypoxanthine <-> phosphate + 2'-deoxyinosine  (cytoplasm)
   Genes: DEOD_ECOLI or XAPA_ECOLI
   KEGG R02748; MetaNetX MNXR138730

10. RA22B3905, EC 3.1.3.5
   GMP + H2O -> guanosine + phosphate  (cytoplasm)
   Genes: SURE_ECOLI
   Rhea 27714, 27715; KEGG R01227; MetaNetX MNXR100381

11. R552B9837, EC 2.4.2.1, 2.4.2.15
   guanine + alpha-D-ribose 1-phosphate <-> guanosine + phosphate  (cytoplasm)
   Genes: DEOD_ECOLI or XAPA_ECOLI
   Rhea 13233, 13234; KEGG R02147; MetaNetX MNXR103345

12. R821343E1, EC 2.7.1.73
   ATP + guanosine -> H(+) + GMP + ADP  (cytoplasm)
   Genes: INGK_ECOLI
   Rhea 27710, 27711; KEGG R01228; MetaNetX MNXR100432

13. R40B289AD, EC 3.1.3.5
   H2O + XMP -> xanthosine + phosphate  (periplasmic space)
   Genes: APHA_ECOLI or USHA_ECOLI
   Rhea 28530, 28531; MetaNetX MNXR102029

14. R432859D4, EC 3.1.3.5
   GMP + H2O -> guanosine + phosphate  (periplasmic space)
   Genes: APHA_ECOLI or USHA_ECOLI
   Rhea 27714, 27715; KEGG R01227; MetaNetX MNXR100381

15. R4F682028, EC 3.1.3.5, 3.1.3.99
   IMP + H2O -> inosine + phosphate  (periplasmic space)
   Genes: APHA_ECOLI or USHA_ECOLI
   Rhea 27718, 27719; KEGG R01126; MetaNetX MNXR102030

16. R525AE5C5, EC 3.6.1.8, 3.6.1.9
   H2O + ATP -> H(+) + diphosphate + AMP  (cytoplasm)
   Genes: MAZG_ECOLI
   Rhea 14245, 14246; KEGG R00087; MetaNetX MNXR102054

17. R5A5D106D, EC 2.4.2.1, 2.4.2.4
   2-deoxy-D-ribose 1-phosphate + guanine <-> 2'-deoxyguanosine + phosphate  (cytoplasm)
   Genes: DEOD_ECOLI or XAPA_ECOLI
   KEGG R01969; MetaNetX MNXR138729

18. R77447400, EC 3.5.4.3
   H(+) + H2O + guanine -> NH4(+) + xanthine  (cytoplasm)
   Genes: GUAD_ECOLI
   Rhea 14665, 14666; KEGG R01676; MetaNetX MNXR100464

19. R62A6333, EC 2.4.2.22
   xanthine + 5-phospho-alpha-D-ribose 1-diphosphate -> diphosphate + XMP  (cytoplasm)
   Genes: XGPT_ECOLI
   Rhea 10800, 10801; MetaNetX MNXR105243

20. RE1876561, EC 6.3.5.2
   H2O + XMP + ATP + L-glutamine -> 2 H(+) + diphosphate + GMP + AMP + L-glutamate  (cytoplasm)
   Genes: GUAA_ECOLI
   Rhea 11680, 11681; MetaNetX MNXR100384

21. RE502D1FD, EC 3.1.3.5
   H2O + XMP -> xanthosine + phosphate  (cytoplasm)
   Genes: SURE_ECOLI
   Rhea 28530, 28531; MetaNetX MNXR102029

22. R86A29F14, EC 3.2.2.1
   H2O + xanthosine -> xanthine + D-ribose  (cytoplasm)
   Genes: RIHC_ECOLI
   Rhea 27994, 27995; KEGG R02143; MetaNetX MNXR105245

23. RB5189393, EC 2.4.2.-, 2.4.2.1
   xanthine + alpha-D-ribose 1-phosphate <-> xanthosine + phosphate  (cytoplasm)
   Genes: XAPA_ECOLI
   Rhea 27638, 27639; KEGG R02297; MetaNetX MNXR103349

24. R7E2E7140, EC 3.1.3.5
   AMP + H2O -> adenosine + phosphate  (periplasmic space)
   Genes: APHA_ECOLI or USHA_ECOLI
   Rhea 29375, 29376; KEGG R00183; MetaNetX MNXR102037

25. R815BFA1D, EC 2.7.4.12, 2.7.4.13, 2.7.4.8
   ATP + dGMP <-> dGDP + ADP  (cytoplasm)
   Genes: KGUA_ECOLI
   Rhea 12697, 12698; KEGG R02090; MetaNetX MNXR97320

26. R85F605B7, EC 3.1.3.5, 3.1.3.89
   H2O + dAMP -> 2'-deoxyadenosine + phosphate  (periplasmic space)
   Genes: APHA_ECOLI or USHA_ECOLI
   Rhea 29371, 29372; KEGG R02088; MetaNetX MNXR102036

27. R91C4DFB8, EC 3.1.3.6
   3'-AMP + H2O -> adenosine + phosphate  (periplasmic space)
   Genes: CPDB_ECOLI
   Rhea 27898, 27899; KEGG R01562; MetaNetX MNXR94935

28. R96A43781, EC 3.1.3.5, 3.1.3.89
   H2O + dGMP -> 2'-deoxyguanosine + phosphate  (cytoplasm)
   Genes: 5DNU_ECOLI or SURE_ECOLI
   Rhea 29379, 29380; KEGG R01968; MetaNetX MNXR102038

29. RC16F2CB0, EC 3.1.3.5
   AMP + H2O -> adenosine + phosphate  (cytoplasm)
   Genes: SURE_ECOLI
   Rhea 29375, 29376; KEGG R00183; MetaNetX MNXR102037

30. R44757C01, EC 2.4.2.1
   adenine + alpha-D-ribose 1-phosphate <-> adenosine + phosphate  (cytoplasm)
   Genes: DEOD_ECOLI
   Rhea 27642, 27643; KEGG R01561; MetaNetX MNXR103343

31. R54EE4D23, EC 3.2.2.1, 3.2.2.7, 3.2.2.8
   H2O + adenosine -> adenine + D-ribose  (cytoplasm)
   Genes: RIHC_ECOLI
   Rhea 18669, 18670; KEGG R01245; MetaNetX MNXR95459

32. R156511C, EC 2.4.2.1, 2.4.2.4
   2-deoxy-D-ribose 1-phosphate + adenine <-> 2'-deoxyadenosine + phosphate  (cytoplasm)
   Genes: DEOD_ECOLI
   KEGG R02557; MetaNetX MNXR138728

33. R4BA51054, EC 3.5.4.4
   H(+) + H2O + 2'-deoxyadenosine -> NH4(+) + 2'-deoxyinosine  (cytoplasm)
   Genes: ADD_ECOLI
   Rhea 28190, 28191; KEGG R02556; MetaNetX MNXR97076

34. R9C45651E, EC 3.5.4.2
   H(+) + adenine + H2O -> NH4(+) + hypoxanthine  (cytoplasm)
   Genes: ADEC_ECOLI
   Rhea 23688, 23689; KEGG R01244; MetaNetX MNXR95443

35. RCB51EE07, EC 2.4.2.7, 2.4.2.8
   adenine + 5-phospho-alpha-D-ribose 1-diphosphate -> diphosphate + AMP  (cytoplasm)
   Genes: APT_ECOLI
   Rhea 16609, 16610; KEGG R00190; MetaNetX MNXR95482

36. R973F82C0, EC 3.5.4.4
   H(+) + H2O + adenosine -> NH4(+) + inosine  (cytoplasm)
   Genes: ADD_ECOLI
   Rhea 24408, 24409; KEGG R01560; MetaNetX MNXR95432

37. RCA3AEEE9, EC 2.7.1.20, 2.7.1.74
   adenosine + ATP -> H(+) + AMP + ADP  (cytoplasm)
   Genes: KAD_ECOLI
   Rhea 20824, 20825; KEGG R00185; MetaNetX MNXR95456

38. RC7CCC580, EC 3.1.5.1
   H2O + dGTP -> H(+) + triphosphate + 2'-deoxyguanosine  (cytoplasm)
   Genes: DGTP_ECOLI
   Rhea 15193, 15194; KEGG R01856; MetaNetX MNXR102057

39. RD1F58F26, EC 2.7.4.11, 2.7.4.13, 2.7.4.3
   dADP + ADP <-> ATP + dAMP  (cytoplasm)
   Genes: KAD_ECOLI
   Rhea 23100, 23101; KEGG R01547; MetaNetX MNXR96117

40. R797FEAF7, EC 3.1.3.5, 3.1.3.89
   H2O + dAMP -> 2'-deoxyadenosine + phosphate  (cytoplasm)
   Genes: 5DNU_ECOLI or SURE_ECOLI
   Rhea 29371, 29372; KEGG R02088; MetaNetX MNXR102036

41. RF6B64CF0, EC 3.1.3.5, 3.1.3.89
   H2O + dGMP -> 2'-deoxyguanosine + phosphate  (periplasmic space)
   Genes: APHA_ECOLI or USHA_ECOLI
   Rhea 29379, 29380; KEGG R01968; MetaNetX MNXR102038

42. RFB2140F8, EC 3.1.3.6
   H2O + 3'-GMP -> guanosine + phosphate  (periplasmic space)
   Genes: CPDB_ECOLI
   Rhea 27862, 27863; MetaNetX MNXR94936